Inorganic Ion Transport and Metabolism in Arsenophonus symbiont of Lipoptena fortisetosa CB
Subsystem of EMBL GEMs Arsenophonus symbiont of Lipoptena fortisetosa CB, a genome-scale metabolic model of Arsenophonus symbiont of Lipoptena fortisetosa CB. It holds 22 reactions and 10 genes.
The model file names no subsystems; reactions are grouped by the subsystem or pathway that their identifiers have in BiGG, VMH, KEGG or MetaCyc, so a group may be only a fragment of its pathway.

- 2 Aerobactin + Reduced riboflavin -> 2 Aerobactin minus Fe3 + 2 Fe2+ + 2 H+ + Riboflavin in the cytosol. Aerobactin reductase, no gene assigned.
- Aerobactin minus Fe3 [cytosol] + H+ [periplasm] -> H+ [cytosol] + Aerobactin minus Fe3 [periplasm]. Aerobactin secretion (to periplasm), no gene assigned.
- H+ [cytosol] + 2 Chloride [periplasm] -> 2 Chloride [cytosol] + H+ [periplasm]. Chloride transport out via proton antiport (2:1) (periplasm), no gene assigned.
- Co2+ [periplasm] -> Co2+ [cytosol]. Cobalt transport in via permease (no H+), encoded by WP_066283948.1.
- 4 Cu+ + 4 H+ + O2 -> 4 Cu2+ + 2 H2O in the periplasm. Cuprous Oxidase (Cu+1) (EC 1.16.3), no gene assigned.
- Cu2+ [periplasm] -> Cu2+ [cytosol]. Copper transport in via permease (no H+), no gene assigned.
- Hydrogen cyanide + Thiosulfate -> H+ + Sulfite + Thiocyanate in the periplasm. Cyanide sulfurtransferase (periplasmic) (EC 2.8.1.1), no gene assigned.
- 4 Fe2+ + 4 H+ + O2 -> 4 Fe3+ + 2 H2O in the periplasm. Ferroxidase (EC 1.16.3.1), no gene assigned.
- Magnesium [periplasm] -> Magnesium [cytosol]. Magnesium (+2) transport in via diffusion, encoded by WP_066283948.1.
- Mn2+ [periplasm] -> Mn2+ [cytosol]. Manganese transport in via permease (no H+), no gene assigned.
- Nitrous oxide [periplasm] <-> Nitrous oxide [cytosol]. Nitrious oxide transport (diffusion), spontaneous (no gene).
- 2 Sodium [cytosol] + 3 H+ [periplasm] -> 3 H+ [cytosol] + 2 Sodium [periplasm]. Sodium proton antiporter (H:NA is 1.5) (periplasm), encoded by WP_066282631.1.
- Sodium [cytosol] + H+ [periplasm] -> H+ [cytosol] + Sodium [periplasm]. Sodium transport out via proton antiport (cytoplasm to periplasm), encoded by WP_066282572.1.
- Ammonium [periplasm] <-> Ammonium [cytosol]. Ammonia reversible transport (periplasm), spontaneous (no gene).
- Nickel [periplasm] -> Nickel [cytosol]. Nickel (+2) transport in via permease (no H+), encoded by WP_066283948.1.
- Nitric oxide [periplasm] <-> Nitric oxide [cytosol]. NO transport (diffusion), spontaneous (no gene).
- O2 [periplasm] <-> O2 [cytosol]. O2 transport via diffusion (periplasm), spontaneous (no gene).
- H+ [periplasm] + Phosphate [periplasm] <-> H+ [cytosol] + Phosphate [cytosol]. Phosphate reversible transport via symport (periplasm), encoded by WP_066283308.1.
- H+ [periplasm] + Sulfate [periplasm] -> H+ [cytosol] + Sulfate [cytosol]. Sulfate transport in via proton symport (periplasm to cytoplasm), no gene assigned.
- ATP [cytosol] + H2O [cytosol] + Zinc [periplasm] -> ADP [cytosol] + H+ [cytosol] + Phosphate [cytosol] + Zinc [cytosol]. Zinc (Zn+2) transport via ABC system (periplasm) (EC 3.6.3.5), encoded by WP_066283018.1 and WP_066283021.1 and WP_066283023.1.
- H+ [periplasm] + Potassium [periplasm] -> H+ [cytosol] + Potassium [cytosol]. Potassium transport in via proton symport (periplasm), encoded by WP_066283688.1 or (WP_066283688.1 and WP_066283760.1).
- Potassium [cytosol] + H+ [periplasm] -> H+ [cytosol] + Potassium [periplasm]. Potassium transport out via proton antiport (periplasm), encoded by WP_066282572.1 or WP_066283429.1.